Generic genome-scale metabolic model of Homo sapiens (jyryu3161/troppo): Beta oxidation of unsaturated fatty acids (n-9) (peroxisomal)
Organism: Homo sapiens
3 reactions and 2 genes.

1. Acyl Coenzyme A Oxidase (HMR_3326), EC 1.3.3.6
   hexacosenoyl-CoA + O2 -> H2O2 + trans,cis-2,17-hexacosadienoyl-CoA  (peroxisome)
   Genes: ACOX3 or ACOX1

2. HMR_3364, EC 1.3.3.6
   O2 + palmitoleoyl-CoA -> H2O2 + trans,cis-hexadeca-2,9-dienoyl-CoA  (peroxisome)
   Genes: ACOX3 or ACOX1
   Evidence: PMID 1047780, 8973539, 11135616

3. HMR_3369, EC 1.3.3.6
   (7Z)-tetradecenoyl-CoA + O2 -> H2O2 + trans,cis-myristo-2,7-dienoyl-CoA  (peroxisome)
   Genes: ACOX3 or ACOX1
   Evidence: PMID 1047780, 8973539, 11135616

Genes: ACOX3, ACOX1